De Novo Triacylglycerol Biosynthesis TG(20:0/i-22:0/16:0) (SMP0034365, PW035267)

Organism: Homo sapiens
Category: Metabolite Pathway / Metabolic

Summary:
A triglyceride (TG, triacylglycerol, TAG, or triacylglyceride) is an ester derived from glycerol and three fatty acids. Triglycerides are the main constituents of body fat in humans and other animals, as well as vegetable fat. They are also present in the blood to enable the bidirectional transference of adipose fat and blood glucose from the liver, and are a major component of human skin oils. (Wikipedia) De novo biosynthesis of triglycerides is also known as the phosphatidic acid pathway, and it is mainly associated with the liver and adipose tissue. All membrane-localized enzymes are coloured dark green in the image. First, dihydroxyacetone phosphate (or glycerone phosphate) from glycolysis is used by the cytosolic enzyme glycerol-3-phosphate dehydrogenase [NAD(+)] to synthesize sn-glycerol 3-phosphate. Second, the mitochondrial outer membrane enzyme glycerol-3-phosphate acyltransferase esterifies an acyl-group to the sn-1 position of sn-glycerol 3-phosphate to form 1-acyl-sn-glycerol 3-phosphate (lysophosphatidic acid or LPA). The next three steps are localized to the endoplasmic reticulum membrane. The enzyme 1-acyl-sn-glycerol-3-phosphate acyltransferase converts LPA into phosphatidic acid (1,2-diacyl-sn-glycerol 3-phosphate) by esterifying an acyl-group to the sn-2 position of the glycerol backbone. Next, magnesium-dependent phosphatidate phosphatase catalyzes the conversion of phosphatidic acid into diacylglycerol. Last, the enzyme diacylglycerol O-acyltransferase synthesizes triacylglycerol from diacylglycerol and a fatty acyl-CoA.

Reactions and transport:
1. NADH + Dihydroxyacetone phosphate + Hydrogen Ion => NAD + Glycerol 3-phosphate; catalysed by Glycerol-3-phosphate dehydrogenase [NAD(+)], cytoplasmic (GPD1)
2. Eicosanoyl-CoA + Glycerol 3-phosphate => Coenzyme A + LPA(20:0/0:0); catalysed by Glycerol-3-phosphate acyltransferase 1, mitochondrial (GPAM)
3. LPA(20:0/0:0) + Isodocosanoyl-CoA => Coenzyme A + PA(20:0/i-22:0); catalysed by 1-acyl-sn-glycerol-3-phosphate acyltransferase alpha (AGPAT1)
4. Water + PA(20:0/i-22:0) => DG(20:0/i-22:0/0:0) + Phosphate; catalysed by Phosphatidate phosphatase LPIN1 (LPIN1)
5. DG(20:0/i-22:0/0:0) + Palmityl-CoA => Coenzyme A + TG(20:0/i-22:0/16:0); catalysed by Diacylglycerol O-acyltransferase 1 (DGAT1)

Linked pathways:
Glycolysis via Dihydroxyacetone phosphate

Proteins:
Glycerol-3-phosphate acyltransferase 1, mitochondrial (GPAM, Q9HCL2); Glycerol-3-phosphate dehydrogenase [NAD(+)], cytoplasmic (GPD1, P21695); 1-acyl-sn-glycerol-3-phosphate acyltransferase alpha (AGPAT1, Q99943); Diacylglycerol O-acyltransferase 1 (DGAT1, O75907); Phosphatidate phosphatase LPIN1 (LPIN1, Q14693)

Metabolites:
Coenzyme A; DG(20:0/i-22:0/0:0); Dihydroxyacetone phosphate; Eicosanoyl-CoA; Glycerol 3-phosphate; Hydrogen Ion; Isodocosanoyl-CoA; LPA(20:0/0:0); NAD; NADH; PA(20:0/i-22:0); Palmityl-CoA; Phosphate; TG(20:0/i-22:0/16:0); Water

References:
PMID 18238778, PMID 21873652, PMID 16214399, PMID 8944226, PMID 24549054, PMID 7772607, PMID 14702039, PMID 17974005